Path2Models BMID000000140502: Pentose and glucuronate interconversions
Organism: Streptococcus thermophilus (strain ATCC BAA-491 / LMD-9)
3 reactions and 6 genes.
The model assigns no subsystems; reactions are grouped by the KEGG pathway of their KEGG reaction, so a group may be only a fragment of its pathway. Arrows are two-way because the pipeline did not curate directions.

reaction | equation | compartment | EC | gene rule | PMID
MNXR4653_i: D-Ribulose-5-phosphate 3-epimerase | D-xylulose 5-phosphate(2-) <-> D-ribulose 5-phosphate(2-) | intracellular | 5.1.3.1 | STER_1769 or MetaCyc_GJ9F_1769_MONOMER | -
MNXR37123_i: UTP:alpha-D-glucose-1-phosphate uridylyltransferase | H(+) + diphosphate(3-) + UDP-D-glucose(2-) <-> H(+) + UTP (3-) + alpha-D-glucose 1-phosphate(2-) | intracellular | 2.7.7.9 | STER_1810 or MetaCyc_GJ9F_1810_MONOMER | -
MNXR24865_i: UDP-glucose:NAD+ 6-oxidoreductase | H2O + UDP-D-glucose(2-) + 2 NAD(+) <-> 3 H(+) + 2 NADH(2-) + UDP-alpha-D-glucuronate(3-) | intracellular | 1.1.1.22 | STER_0150 or MetaCyc_GJ9F_150_MONOMER | -